AGORA2 Campylobacter coli 317 04: Pentose phosphate pathway
Organism: Campylobacter coli 317 04
8 reactions and 11 genes.

1. Sedoheptulose 1,7-bisphosphate D-glyceraldehyde-3-phosphate-lyase (FBA3), EC 4.1.2.13
   Sedoheptulose 1,7-bisphosphate ⇌ Dihydroxyacetone phosphate + D-Erythrose 4-phosphate  (cytosol)
   Genes: CCO71_RS02615

2. Transaldolase (TALA), EC 2.2.1.2
   Glyceraldehyde 3-phosphate + Sedoheptulose 7-phosphate ⇌ D-Erythrose 4-phosphate + D-Fructose 6-phosphate  (cytosol)
   Genes: 887300.3.1594_41.peg

3. Transketolase (TKT2), EC 2.2.1.1
   D-Erythrose 4-phosphate + D-xylulose 5-phosphate(2-) ⇌ D-Fructose 6-phosphate + Glyceraldehyde 3-phosphate  (cytosol)
   Genes: 887300.3.1638_42.peg

4. D-xylulose-5-phosphate:thiamin diphosphate glycolaldehydetransferase (TDPGAT)
   proton + Thiamine diphosphate + D-xylulose 5-phosphate(2-) ⇌ alpha,beta-Dihydroxyethyl-ThDP + Glyceraldehyde 3-phosphate  (cytosol)
   Genes: WP_042966451.1

5. Transketolase (TKT1), EC 2.2.1.1
   alpha-D-Ribose 5-phosphate + D-xylulose 5-phosphate(2-) ⇌ Glyceraldehyde 3-phosphate + Sedoheptulose 7-phosphate  (cytosol)
   Genes: 887300.3.1638_42.peg

6. Phosphoribosylpyrophosphate Synthetase (PRPPS), EC 2.7.6.1
   ATP + alpha-D-Ribose 5-phosphate ⇌ AMP + proton + 5-Phospho-alpha-D-ribose 1-diphosphate  (cytosol)
   Genes: CCO71_RS07120 or FOC43_RS02890

7. Ribose-5-Phosphate Isomerase (RPI), EC 5.3.1.6
   alpha-D-Ribose 5-phosphate ⇌ D-ribulose 5-phosphate(2-)  (cytosol)
   Genes: 887300.3.1462_40.peg

8. Ribulose 5-Phosphate 3-Epimerase (RPE), EC 5.1.3.1
   D-ribulose 5-phosphate(2-) ⇌ D-xylulose 5-phosphate(2-)  (cytosol)
   Genes: (CCO71_RS02425 or rpe) or (WP_002826217.1 or CCO71_RS07305)